Cardiolipin Biosynthesis CL(8:0/13:0/i-22:0/24:0) (SMP0671353)

Organism: Rattus norvegicus
Category: Metabolite Pathway / Metabolic
Propagated by homology from SMP0228826

Description:
Cardiolipin (CL) is an important component of the inner mitochondrial membrane where it constitutes about 20% of the total lipid composition. It is essential for the optimal function of numerous enzymes that are involved in mitochondrial energy metabolism (Wikipedia). Cardiolipin biosynthesis occurs mainly in the mitochondria, but there also exists an alternative synthesis route for CDP-diacylglycerol that takes place in the endoplasmic reticulum. This second route may supplement this pathway. All membrane-localized enzymes are coloured dark green in the image. First, dihydroxyacetone phosphate (or glycerone phosphate) from glycolysis is used by the cytosolic enzyme glycerol-3-phosphate dehydrogenase [NAD(+)] to synthesize sn-glycerol 3-phosphate. Second, the mitochondrial outer membrane enzyme glycerol-3-phosphate acyltransferase esterifies an acyl-group to the sn-1 position of sn-glycerol 3-phosphate to form 1-acyl-sn-glycerol 3-phosphate (lysophosphatidic acid or LPA). Third, the enzyme 1-acyl-sn-glycerol-3-phosphate acyltransferase converts LPA into phosphatidic acid (PA or 1,2-diacyl-sn-glycerol 3-phosphate) by esterifying an acyl-group to the sn-2 position of the glycerol backbone. PA is then transferred to the inner mitochondrial membrane to continue cardiolipin synthesis. Fourth, magnesium-dependent phosphatidate cytidylyltransferase catalyzes the conversion of PA into CDP-diacylglycerol. Fifth, CDP-diacylglycerol--glycerol-3-phosphate 3-phosphatidyltransferase synthesizes phosphatidylglycerophosphate (PGP). Sixth, phosphatidylglycerophosphatase and protein-tyrosine phosphatase dephosphorylates PGP to form phosphatidylglycerol (PG). Last, cardiolipin synthase catalyzes the synthesis of cardiolipin by transferring a phosphatidyl group from a second CDP-diacylglycerol to PG. It requires a divalent metal cation cofactor.

References:
PMID 15057822, PMID 22673903, PMID 15489334, PMID 15632090